# Cardiolipin Biosynthesis CL(18:4(6Z,9Z,12Z,15Z)/20:2(11Z,14Z)/16:0/20:2(11Z,14Z)) (SMP0246436)

Organism: Homo sapiens
Category: Metabolite Pathway / Metabolic

## Summary
Cardiolipin (CL) is an important component of the inner mitochondrial membrane where it constitutes about 20% of the total lipid composition. It is essential for the optimal function of numerous enzymes that are involved in mitochondrial energy metabolism (Wikipedia). Cardiolipin biosynthesis occurs mainly in the mitochondria, but there also exists an alternative synthesis route for CDP-diacylglycerol that takes place in the endoplasmic reticulum. This second route may supplement this pathway. All membrane-localized enzymes are coloured dark green in the image. First, dihydroxyacetone phosphate (or glycerone phosphate) from glycolysis is used by the cytosolic enzyme glycerol-3-phosphate dehydrogenase [NAD(+)] to synthesize sn-glycerol 3-phosphate. Second, the mitochondrial outer membrane enzyme glycerol-3-phosphate acyltransferase esterifies an acyl-group to the sn-1 position of sn-glycerol 3-phosphate to form 1-acyl-sn-glycerol 3-phosphate (lysophosphatidic acid or LPA). Third, the enzyme 1-acyl-sn-glycerol-3-phosphate acyltransferase converts LPA into phosphatidic acid (PA or 1,2-diacyl-sn-glycerol 3-phosphate) by esterifying an acyl-group to the sn-2 position of the glycerol backbone. PA is then transferred to the inner mitochondrial membrane to continue cardiolipin synthesis. Fourth, magnesium-dependent phosphatidate cytidylyltransferase catalyzes the conversion of PA into CDP-diacylglycerol. Fifth, CDP-diacylglycerol--glycerol-3-phosphate 3-phosphatidyltransferase synthesizes phosphatidylglycerophosphate (PGP). Sixth, phosphatidylglycerophosphatase and protein-tyrosine phosphatase dephosphorylates PGP to form phosphatidylglycerol (PG). Last, cardiolipin synthase catalyzes the synthesis of cardiolipin by transferring a phosphatidyl group from a second CDP-diacylglycerol to PG. It requires a divalent metal cation cofactor.

## Reactions among these elements
1. Dihydroxyacetone phosphate + NADH => Glycerol 3-phosphate + NAD; catalysed by Glycerol-3-phosphate dehydrogenase [NAD(+)], cytoplasmic (GPD1)
2. Stearidonoyl-CoA + Glycerol 3-phosphate => Coenzyme A + LysoPA(18:4(6Z,9Z,12Z,15Z)/0:0); catalysed by Glycerol-3-phosphate acyltransferase (GPAM)
3. LysoPA(18:4(6Z,9Z,12Z,15Z)/0:0) + Eicosadienoyl-CoA => Coenzyme A + PA(18:4(6Z,9Z,12Z,15Z)/20:2(11Z,14Z)); catalysed by 1-Acyl-sn-glycerol-3-phosphate acyltransferase epsilon

## Proteins
Glycerol-3-phosphate dehydrogenase [NAD(+)], cytoplasmic (GPD1, P21695); 1-Acyl-sn-glycerol-3-phosphate acyltransferase epsilon (AGPAT5, Q9NUQ2); Phosphatidate cytidylyltransferase 2 (CDS2, O95674); CDP-diacylglycerol--glycerol-3-phosphate 3-phosphatidyltransferase, mitochondrial (PGS1, Q32NB8); Phosphatidylglycerophosphatase and protein-tyrosine phosphatase 1 (PTPMT1, Q8WUK0); Cardiolipin synthase (CRLS1, Q9UJA2); Glycerol-3-phosphate acyltransferase

## Genes in the diagram
GPAM

## Metabolites
Coenzyme A; Cytidine monophosphate; Cytidine triphosphate; Dihydroxyacetone phosphate; Eicosadienoyl-CoA; Glycerol 3-phosphate; Hydrogen Ion; LysoPA(18:4(6Z,9Z,12Z,15Z)/0:0); NAD; NADH; PA(18:4(6Z,9Z,12Z,15Z)/20:2(11Z,14Z)); PG(16:0/16:0); Phosphate; Pyrophosphate; Stearidonoyl-CoA; Water

## References
PMID 16678169, PMID 21173190, PMID 22409430, PMID 16460752, PMID 24549054, PMID 7772607, PMID 14702039, PMID 17974005